One subsystem of AGORA2 Helicobacter pylori CPY6311, a genome-scale metabolic model of Helicobacter pylori CPY6311, version 2.01: 7 reactions and 12 genes.
Reactions are grouped by the subsystem they have in other AGORA2 strains.

1. hydroxyethylthiazole kinase, EC 2.7.1.50
   4-Methyl-5-(2-hydroxyethyl)-thiazole + ATP → 4-Methyl-5-(2-phosphoethyl)-thiazole + ADP + H+  (cytoplasm)
   Genes: WP_001871991.1 or DV50_RS06485

2. thiamine-phosphate diphosphorylase, EC 2.5.1.3
   2-Methyl-4-amino-5-hydroxymethylpyrimidine diphosphate + 4-Methyl-5-(2-phosphoethyl)-thiazole + H+ → Diphosphate + Thiamin monophosphate  (cytoplasm)
   Genes: DV50_RS06475

3. Thiamine-phosphate diphosphorylase
   2-Methyl-4-amino-5-hydroxymethylpyrimidine diphosphate + 4-Methyl-5-[2-(phosphonooxy)ethyl]-1,3-thiazole-2-carboxylate + 2 H+ ⇌ CO2 + Diphosphate + Thiamin monophosphate  (cytoplasm)
   Genes: 992022.3.874_5.peg

4. hydroxymethylpyrimidine kinase (ATP), EC 2.7.1.49
   4-Amino-5-hydroxymethyl-2-methylpyrimidine + ATP → 4-Amino-2-methyl-5-phosphomethylpyrimidine + ADP + H+  (cytoplasm)
   Genes: DV50_RS06480

5. phosphomethylpyrimidine kinase, EC 2.7.4.7
   4-Amino-2-methyl-5-phosphomethylpyrimidine + ATP → 2-Methyl-4-amino-5-hydroxymethylpyrimidine diphosphate + ADP  (cytoplasm)
   Genes: 992022.3.875_18.peg

6. thiazole phosphate synthesis
   ATP + L-cysteine + 1-deoxy-D-xylulose 5-phosphate + L-tyrosine → 4-Hydroxy-benzyl alcohol + 4-Methyl-5-(2-phosphoethyl)-thiazole + L-alanine + AMP + CO2 + H2O + H+ + Diphosphate  (cytoplasm)
   Genes: unknown gene and (DV50_RS06320 or DV50_RS08865) and unknown gene and (DV50_RS03595 or DV50_RS07425 or WP_001147588.1) and unknown genes

7. Thiamin Pyrophosphokinase (Ec 2.7.6.2)
   ATP + Thiamin → AMP + H+ + Thiamine diphosphate  (cytoplasm)
   Genes: DV50_RS08485

Subsystem: Thiamine metabolism